Lipid & Cell Wall Metabolism in an organism or community that the file does not name
Subsystem of M. barkeri iAF692 (zakandrewking/Theseus), a genome-scale metabolic model of an organism or community that the file does not name. It holds 46 reactions and 33 genes.

reaction | equation | compartment | EC | gene rule | PMID
acetyl-CoA C-acetyltransferase | 2 Acetyl-CoA -> Acetoacetyl-CoA + CoA | cytosol | 2.3.1.9 | Mbar_A0550 | 15066037
Hydroxymethylglutaryl CoA synthase (ir) | Acetoacetyl-CoA + Acetyl-CoA + H2O -> CoA + H+ + Hydroxymethylglutaryl-CoA | cytosol | 4.1.3.5 | Mbar_A0551 | 15066037
Hydroxymethylglutaryl CoA reductase (ir) | 2 H+ + Hydroxymethylglutaryl-CoA + 2 NADPH -> CoA + (R)-Mevalonate + 2 NADP+ | cytosol | 1.1.1.34 | Mbar_A1972 | -
mevalonate kinase (atp) | ATP + (R)-Mevalonate -> (R)-5-Phosphomevalonate + ADP + H+ | cytosol | 2.7.1.36 | Mbar_A1421 | 15066037
phosphomevalonate kinase | (R)-5-Phosphomevalonate + ATP -> (R)-5-Diphosphomevalonate + ADP | cytosol | 2.7.4.2 | - | 15066037
diphosphomevalonate decarboxylase | (R)-5-Diphosphomevalonate + ATP -> ADP + CO2 + Isopentenyl diphosphate + Phosphate | cytosol | 4.1.1.33 | - | 15066037
dimethylallyltranstransferase | Dimethylallyl diphosphate + Isopentenyl diphosphate -> Geranyl diphosphate + Diphosphate | cytosol | 2.5.1.1 | Mbar_A1417 | 15066037
geranyltranstransferase | Geranyl diphosphate + Isopentenyl diphosphate -> Farnesyl diphosphate + Diphosphate | cytosol | 2.5.1.10 | (Mbar_A1417) or (Mbar_A1074) or (Mbar_A2346) or (Mbar_A0263) | -
farnesyltranstransferase | Farnesyl diphosphate + Isopentenyl diphosphate -> Geranylgeranyl diphosphate + Diphosphate | cytosol | 2.5.1.29 | (Mbar_A0394) or (Mbar_A2346) or (Mbar_A1074) or (Mbar_A0263) | -
digeranylgeranylglyceryl phosphate synthase | Geranylgeranyl diphosphate + (S)-3-O-geranylgeranylglyceryl phosphate -> digeranylgeranylglyceryl phosphate + Diphosphate | cytosol | - | - | 11732904
CDP-2,3-di-O-geranylgeranyl-sn-glycerol synthase | CTP + digeranylgeranylglyceryl phosphate + H+ -> CDP-2,3-digeranylgeranyl-sn-glycerol + Diphosphate | cytosol | 2.7.7.41 | - | -
CDP-alcohol phosphatidyltransferase (glycerol 1-phosphate) | CDP-2,3-digeranylgeranyl-sn-glycerol + Glycerol 1-phosphate -> CMP + 2,3-di-O-geranyl-sn-glycerol-1-phospho-3'-sn-glycerol phosphate + H+ | cytosol | 2.7.8.5 | Mbar_A1250 | -
digeranyl-sn-glycerol-1-phospho-3'-sn-glycerol phosphatase | 2,3-di-O-geranyl-sn-glycerol-1-phospho-3'-sn-glycerol phosphate + H2O -> 2,3-di-O-geranyl-sn-glycerol-1-phospho-3'-sn-glycerol + Phosphate | cytosol | - | Mbar_A3582 | -
archaetidylglycerol hydrogenase | 2,3-di-O-geranyl-sn-glycerol-1-phospho-3'-sn-glycerol + 8 H+ + 8 NADPH -> 2,3-di-O-phytanyl-sn-glycerol-1-phospho-3'-sn-glycerol + 8 NADP+ | cytosol | - | Mbar_A1604 or Mbar_A1602 or Mbar_A1603 or Mbar_A3422 | -
CDP-2,3-di-O-geranylgeranyl-sn-glyceroserine O-archaetidyltransferase | CDP-2,3-digeranylgeranyl-sn-glycerol + L-Serine -> CMP + 2,3-di-O-geranylgeranyl-sn-glyceroserine + H+ | cytosol | 2.7.8.8 | Mbar_A0874 | -
archaetidylserine hydrogenase | 2,3-di-O-geranylgeranyl-sn-glyceroserine + 8 H+ + 8 NADPH -> 2,3-O-phytanyl-sn-glycero-1-phosphoserine + 8 NADP+ | cytosol | - | Mbar_A1604 or Mbar_A1602 or Mbar_A1603 or Mbar_A3422 | 9492312
archaetidylserine decarboxylase | 2,3-O-phytanyl-sn-glycero-1-phosphoserine + H+ -> CO2 + 2,3-O-phytanyl-sn-glycero-1-phosphoethanolamine | cytosol | - | Mbar_A0875 | -
CDP-digeranyl-sn-glycero-myo-inositol 3-phosphatidyltransferase | CDP-2,3-digeranylgeranyl-sn-glycerol + myo-Inositol -> CMP + 2,3-di-O-geranyl-sn-glycero-1-phospho-myo-inositol + H+ | cytosol | 2.7.8.11 | Mbar_A1498 | -
archaetidylinositol hydrogenase | 2,3-di-O-geranyl-sn-glycero-1-phospho-myo-inositol + 8 H+ + 8 NADPH -> 2,3-O-phytanyl-sn-glycero-1-phospho-myo-inositol + 8 NADP+ | cytosol | - | Mbar_A1604 or Mbar_A1602 or Mbar_A1603 or Mbar_A3422 | -
archaeatidylinositol N-acetylglucosaminyltransferase | 2,3-O-phytanyl-sn-glycero-1-phospho-myo-inositol + UDP-N-acetyl-D-glucosamine -> N-Acetyl-D-glucosaminyl archaetidylinositol + H+ + UDP | cytosol | 2.4.1.198 | Mbar_A1731 | 2525555
N-acetylglucosaminylarchaeatidylinositol deacetylase | N-Acetyl-D-glucosaminyl archaetidylinositol + H2O -> Acetate + glucosaminyl archaetidyl-myo-inositol | cytosol | - | Mbar_A0408 | 2525555
geranylgeranylglyceryl phosphate synthase | Geranylgeranyl diphosphate + Glycerol 1-phosphate -> (S)-3-O-geranylgeranylglyceryl phosphate + Diphosphate | cytosol | - | Mbar_A0675 | 11732904
_2-O-(3-hydroxy)geranyl-3-O-geranyl-sn-glycerol synthase | 3-hydroxy-geranylgeranyl diphosphate + (S)-3-O-geranylgeranylglyceryl phosphate -> 2-O-(3'-hydroxy)geranyl-3-O-geranyl-sn-glycerol + Diphosphate | cytosol | - | - | -
CDP-2-O-(3'-hydroxy)geranyl-3-O-geranyl-sn-glycerol synthase | 2-O-(3'-hydroxy)geranyl-3-O-geranyl-sn-glycerol + CTP + H+ -> CDP-2-O-(3'-hydroxy)geranyl-3-O-geranyl-sn-glycerol + Diphosphate | cytosol | - | - | -
CDP-alcohol phosphatidyltransferase (glycerol 1-phosphate) (hydroxy) | CDP-2-O-(3'-hydroxy)geranyl-3-O-geranyl-sn-glycerol + Glycerol 1-phosphate -> 2-O-(3'-hydroxy)geranyl-3-O-geranyl-sn-glycerol-1-phospho-3'-sn-glycerol phosphate + CMP + H+ | cytosol | - | Mbar_A1250 | -
digeranyl-sn-glycerol-1-phospho-3'-sn-glycerol phosphatase (hydroxy) | 2-O-(3'-hydroxy)geranyl-3-O-geranyl-sn-glycerol-1-phospho-3'-sn-glycerol phosphate + H2O -> 2-O-(3'-hydroxy)geranyl-3-O-geranyl-sn-glycerol-1-phospho-3'-sn-glycerol + Phosphate | cytosol | - | Mbar_A3582 | -
hydroxyarchaetidylglycerol hydrogenase | 2-O-(3'-hydroxy)geranyl-3-O-geranyl-sn-glycerol-1-phospho-3'-sn-glycerol + 7 H+ + 7 NADPH -> 2-O-(3'-hydroxy)phytanyl-3-O-phytanyl-sn-glycerol-1-phospho-3'-sn-glycerol + 7 NADP+ | cytosol | - | Mbar_A1604 or Mbar_A1602 or Mbar_A1603 or Mbar_A3422 | -
CDP-2-O-(3'-hydroxy)geranyl-3-O-geranyl-sn-glyceroserine O-archaetidyltransferase | CDP-2-O-(3'-hydroxy)geranyl-3-O-geranyl-sn-glycerol + L-Serine -> 2-O-(3'-hydroxy)geranyl-3-O-geranyl-sn-glyceroserine + CMP + H+ | cytosol | - | Mbar_A0874 | -
hydroxyarchaetidylserine hydrogenase | 2-O-(3'-hydroxy)geranyl-3-O-geranyl-sn-glyceroserine + 7 H+ + 7 NADPH -> 2-O-(3'-hydroxy)phytanyl-3-O-phytanyl-sn-glycero-l-phosphoserine + 7 NADP+ | cytosol | - | Mbar_A1604 or Mbar_A1602 or Mbar_A1603 or Mbar_A3422 | -
hydroxyarchaetidylserine decarboxylase | 2-O-(3'-hydroxy)phytanyl-3-O-phytanyl-sn-glycero-l-phosphoserine + H+ -> 2-O-(3'-hydroxy)phytanyl-3-O-phytanyl-sn-glycero-l-phosphoethanolamine + CO2 | cytosol | - | Mbar_A0875 | -
CDP-digeranyl-sn-glycero-myo-inositol 3-phosphatidyltransferase (3' hydroxy) | CDP-2-O-(3'-hydroxy)geranyl-3-O-geranyl-sn-glycerol + myo-Inositol -> 2-O-(3'hydroxy)geranyl-3-O-geranyl-sn-glycero-1-phospho-myo-inositol + CMP + H+ | cytosol | - | Mbar_A1498 | -
hydroxyarchaetidylinositol hydrogenase | 2-O-(3'hydroxy)geranyl-3-O-geranyl-sn-glycero-1-phospho-myo-inositol + 7 H+ + 7 NADPH -> 2-O-(3'-hydroxyl)phytanyl-3-O-phytanyl-sn-glycero-1-phospho-myo-inositol + 7 NADP+ | cytosol | - | Mbar_A1604 or Mbar_A1602 or Mbar_A1603 or Mbar_A3422 | -
dimethylallyltranstransferase (3-hydroxy) | Isopentenyl diphosphate + methyl-3-hydroxyl diphosphate -> 3-hydroxy-geranyl diphsophate + Diphosphate | cytosol | - | Mbar_A1417 | -
geranyltranstransferase (3-hydroxy) | 3-hydroxy-geranyl diphsophate + Isopentenyl diphosphate -> 3-hydroxy-farnesyl diphosphate + Diphosphate | cytosol | - | (Mbar_A1417) or (Mbar_A2346) or (Mbar_A1074) or (Mbar_A0263) | -
farnesyltranstransferase (3-hyroxy) | 3-hydroxy-farnesyl diphosphate + Isopentenyl diphosphate -> 3-hydroxy-geranylgeranyl diphosphate + Diphosphate | cytosol | - | (Mbar_A0394) or (Mbar_A2346) or (Mbar_A1074) or (Mbar_A0263) | -
diphosphomevalonate decarboxylase 2 | (R)-5-Diphosphomevalonate + H+ -> CO2 + methyl-3-hydroxyl diphosphate | cytosol | - | - | -
glucosamine-1-phosphate N-acetyltransferase | Acetyl-CoA + D-Glucosamine 1-phosphate -> N-Acetyl-D-glucosamine 1-phosphate + CoA + H+ | cytosol | 2.3.1.157 | (Mbar_A2023) or (Mbar_A2020) | -
UDP-N-acetylglucosamine diphosphorylase | N-Acetyl-D-glucosamine 1-phosphate + H+ + UTP -> Diphosphate + UDP-N-acetyl-D-glucosamine | cytosol | 2.7.7.23 | (Mbar_A2020) or (Mbar_A2023) | -
UDP-N-acetylglucosamine 2-epimerase | UDP-N-acetyl-D-glucosamine <-> UDP-N-acetyl-D-mannosamine | cytosol | 5.1.3.14 | Mbar_A0052 or Mbar_A2140 | -
UDP-N-acetyl-D-glucosamine 2-epimerase (Hydrolysis) | H2O + UDP-N-acetyl-D-glucosamine <-> N-Acetyl-D-mannosamine + H+ + UDP | cytosol | 5.1.3.14 | Mbar_A0052 or Mbar_A2140 | -
glycerol-1-phosphate dehydrogenase (NAD) | Dihydroxyacetone phosphate + H+ + NADH <-> Glycerol 1-phosphate + NAD+ | cytosol | 1.1.1.261 | Mbar_A0291 | 9973362, 15066037
glucose-1-phosphate thymidylyltransferase | dTTP + D-Glucose 1-phosphate + H+ -> dTDPglucose + Diphosphate | cytosol | 2.7.7.24 | Mbar_A0233 | -
dTDPglucose 4,6-dehydratase | dTDPglucose -> dTDP-4-dehydro-6-deoxy-D-glucose + H2O | cytosol | 4.2.1.46 | Mbar_A0231 or Mbar_A0036 | -
dTDP-4-dehydrorhamnose 3,5-epimerase | dTDP-4-dehydro-6-deoxy-D-glucose -> dTDP-4-dehydro-6-deoxy-L-mannose | cytosol | 5.1.3.13 | Mbar_A0230 or Mbar_A1887 | -
dTDP-4-dehydrorhamnose reductase | dTDP-4-dehydro-6-deoxy-L-mannose + H+ + NADPH -> dTDP-L-rhamnose + NADP+ | cytosol | 1.1.1.133 | Mbar_A0232 | -
phosphoglucosamine mutase | D-Glucosamine 1-phosphate <-> D-Glucosamine 6-phosphate | cytosol | 5.4.2.10 | Mbar_A2021 | -

Genes: Mbar_A0550, Mbar_A1731, Mbar_A0408, Mbar_A0875, Mbar_A1604, Mbar_A1602, Mbar_A1603, Mbar_A3422, Mbar_A1250, Mbar_A0874, Mbar_A1498, Mbar_A3582, Mbar_A1417, Mbar_A0394, Mbar_A2346, Mbar_A1074, Mbar_A0263, Mbar_A2023, Mbar_A2020, Mbar_A0291, Mbar_A0233, Mbar_A0675, Mbar_A1972, Mbar_A0551, Mbar_A1421, Mbar_A2021, Mbar_A0230, Mbar_A1887, Mbar_A0232, Mbar_A0231, Mbar_A0036, Mbar_A0052, Mbar_A2140